One subsystem of AGORA 1.03 Morganella morganii subsp. morganii KT, a genome-scale metabolic model of Morganella morganii subsp. morganii KT: 82 reactions and 49 genes.

1. 2,3-Cyclic UMP 3-nucleotidohydrolase
   2,3-cyclic UMP(1-) + Water -> 3-UMP(2-) + proton  (cytosol)
   Genes: g.24411.CDS.294

2. 2,3-Cyclic CMP 3-nucleotidohydrolase
   2,3-Cyclic CMP + Water -> 3-cmp + proton  (cytosol)
   Genes: g.24411.CDS.294

3. 2,3-Cyclic AMP 3-nucleotidohydrolase
   2,3-Cyclic AMP + Water -> 3-AMP(2-) + proton  (cytosol)
   Genes: g.24411.CDS.294

4. 2,3-Cyclic GMP 3-nucleotidohydrolase
   2,3-Cyclic GMP + Water -> 3-GMP + proton  (cytosol)
   Genes: g.24411.CDS.294

5. deoxycytidine kinase
   ATP + Deoxycytidine <-> ADP + dCMP + proton  (cytosol)

6. Cytidylate Kinase (dCMP), EC 2.7.4.13, 2.7.4.14, 2.7.4.25
   ATP + dCMP <-> ADP + dCDP  (cytosol)
   Genes: g.24411.CDS.194

7. adenylate kinase (dCTP)
   AMP + dCTP <-> ADP + dCDP  (cytosol)
   Genes: 1124991.3.peg.1524

8. Nucleoside-Diphosphate Kinase (ATP:dCDP), EC 2.7.4.6
   ATP + dCDP <-> ADP + dCTP  (cytosol)
   Genes: g.24411.CDS.1572

9. dCTP deaminase, EC 3.5.4.13
   dCTP + Water + proton -> dUTP + Ammonium  (cytosol)
   Genes: g.24411.CDS.523

10. adenylate kinase (dUTP)
   AMP + dUTP <-> ADP + dUDP  (cytosol)
   Genes: 1124991.3.peg.1524

11. Nucleoside-Diphosphate Kinase (ATP:dUDP), EC 2.7.4.6
   ATP + dUDP <-> ADP + dUTP  (cytosol)
   Genes: g.24411.CDS.1572

12. ATP:dUMP Phosphotransferase
   ATP + dUMP <-> ADP + dUDP  (cytosol)
   Genes: g.24411.CDS.2263 or g.24411.CDS.1862

13. Adenylate Kinase, EC 2.7.4.3
   AMP + ATP <-> 2 ADP  (cytosol)
   Genes: 1124991.3.peg.1524

14. Adentylate Kinase (GTP), EC 2.7.4.10, 2.7.4.4
   AMP + GTP <-> ADP + GDP  (cytosol)
   Genes: 1124991.3.peg.1524

15. Adenylate Cyclase, EC 4.6.1.1
   ATP -> 3,5-cyclic AMP(1-) + Diphosphate  (cytosol)
   Genes: (g.24411.CDS.94 or g.24411.CDS.701 or g.24411.CDS.2139) or (g.24411.CDS.701 or g.24411.CDS.2139 or g.24411.CDS.94)

16. 3, 5-Cyclic-Nucleotide Phosphodiesterase, EC 3.1.4.17, 3.1.4.53
   3,5-cyclic AMP(1-) + Water -> AMP + proton  (cytosol)
   Genes: g.24411.CDS.2271

17. ADPribose Diphosphatase, EC 3.6.1.13
   ADPribose + Water -> AMP + 2 proton + alpha-D-Ribose 5-phosphate  (cytosol)
   Genes: g.24411.CDS.2148

18. Adenosine Monophosphate Deaminase, EC 3.5.4.17, 3.5.4.6
   AMP + Water + proton -> IMP + Ammonium  (cytosol)
   Genes: g.24411.CDS.3623

19. Adenylosuccinate Synthase, EC 6.3.4.4
   L-aspartate(1-) + GTP + IMP -> N6-(1,2-Dicarboxyethyl)-AMP + GDP + 2 proton + hydrogenphosphate  (cytosol)
   Genes: 1124991.3.peg.64

20. IMP Dehydrogenase, EC 1.1.1.205
   Water + IMP + Nicotinamide adenine dinucleotide -> proton + Nicotinamide adenine dinucleotide - reduced + Xanthosine 5-phosphate  (cytosol)
   Genes: 1124991.3.peg.2350

21. GMP Synthase, EC 6.3.5.2
   ATP + L-glutamine + Water + Xanthosine 5-phosphate -> AMP + L-glutamate(1-) + GMP + 2 proton + Diphosphate  (cytosol)
   Genes: 1124991.3.peg.2349

22. Guanylate Kinase (GMP:ATP), EC 2.7.4.8
   ATP + GMP <-> ADP + GDP  (cytosol)
   Genes: g.24411.CDS.1862 or g.24411.CDS.1862

23. guanylate kinase (GMPdATP), EC 2.7.4.8
   dATP + GMP <-> dADP + GDP  (cytosol)
   Genes: g.24411.CDS.1862

24. adenylate kinase (dATP)
   AMP + dATP <-> ADP + dADP  (cytosol)
   Genes: 1124991.3.peg.1524

25. Nucleoside-Diphosphate Kinase (ATP:dADP), EC 2.7.4.6
   ATP + dADP <-> ADP + dATP  (cytosol)
   Genes: g.24411.CDS.1572

26. ATP:AMP Phosphotransferase Ec:2.7.4.11
   ATP + dAMP(2-) <-> ADP + dADP  (cytosol)
   Genes: g.24411.CDS.1699

27. 5-Nucleotidase (GMP), EC 3.1.3.5
   GMP + Water -> Guanosine + hydrogenphosphate  (cytosol)
   Genes: g.24411.CDS.1310

28. Guanosine ribohydrolase, EC 3.2.2.1, 3.2.2.8
   Guanosine + Water -> Guanine + D-ribose  (cytosol)
   Genes: g.24411.CDS.271

29. guanosine kinase, EC 2.7.1.73
   ATP + Guanosine -> ADP + GMP + proton  (cytosol)
   Genes: g.24411.CDS.1292

30. Guanosine Aminohydrolase, EC 3.5.4.15
   Guanosine + Water + proton <-> Ammonium + xanthosine  (cytosol)
   Genes: g.24411.CDS.285

31. Purine-Nucleoside Phosphorylase (Xanthosine), EC 2.4.2.-, 2.4.2.1
   hydrogenphosphate + xanthosine <-> alpha-D-Ribose 1-phosphate + Xanthine  (cytosol)
   Genes: g.24411.CDS.1464 or g.24411.CDS.2503 or g.24411.CDS.3026

32. Purine-Nucleoside Phosphorylase (Adenosine), EC 2.4.2.1
   Adenosine + hydrogenphosphate <-> Adenine + alpha-D-Ribose 1-phosphate  (cytosol)
   Genes: g.24411.CDS.1464 or g.24411.CDS.2503 or g.24411.CDS.3026

33. adenine deaminase, EC 3.5.4.2
   Adenine + Water + proton -> Hypoxanthine + Ammonium  (cytosol)
   Genes: g.24411.CDS.1553

34. hypoxanthine dehydrogenase, EC 1.17.1.4
   Water + Hypoxanthine + Nicotinamide adenine dinucleotide -> proton + Nicotinamide adenine dinucleotide - reduced + Xanthine  (cytosol)
   Genes: g.24411.CDS.1306 or g.24411.CDS.1038 or g.24411.CDS.1089

35. Xanthosine hydrolase, EC 3.2.2.1
   Water + xanthosine -> D-ribose + Xanthine  (cytosol)
   Genes: g.24411.CDS.271

36. 5-Nucleotidase (XMP), EC 3.1.3.5
   Water + Xanthosine 5-phosphate -> hydrogenphosphate + xanthosine  (cytosol)
   Genes: g.24411.CDS.1310

37. Ap4A hydrolase, EC 3.6.1.41
   P(1),P(4)-bis(5-adenosyl) tetraphosphate(4-) + Water -> 2 ADP + 2 proton  (cytosol)
   Genes: g.24411.CDS.2804

38. 3, 5-Bisphosphate Nucleotidase, EC 3.1.3.7, 3.1.3.97
   Water + adenosine 3,5-bismonophosphate(4-) -> AMP + hydrogenphosphate  (cytosol)
   Genes: g.24411.CDS.356

39. ATPcytidine 5-Phosphotransferase, EC 2.7.1.213, 2.7.1.48
   ATP + Cytidine -> ADP + CMP + proton  (cytosol)
   Genes: g.24411.CDS.887

40. cytidine kinase (GTP), EC 2.7.1.213, 2.7.1.48
   Cytidine + GTP -> CMP + GDP + proton  (cytosol)
   Genes: g.24411.CDS.887

41. Cytidylate Kinase (CMP), EC 2.7.4.14, 2.7.4.25
   ATP + CMP <-> ADP + CDP  (cytosol)
   Genes: g.24411.CDS.194

42. adenylate kinase (CTP)
   AMP + CTP <-> ADP + CDP  (cytosol)
   Genes: 1124991.3.peg.1524

43. Nucleoside-Diphosphate Kinase (ATP:CDP), EC 2.7.4.6
   ATP + CDP <-> ADP + CTP  (cytosol)
   Genes: g.24411.CDS.1572

44. dCTP deaminase, EC 3.5.4.13
   CTP + Water + proton -> Ammonium + UTP  (cytosol)
   Genes: g.24411.CDS.523

45. CTP Synthase (NH3), EC 6.3.4.2
   ATP + Ammonium + UTP -> ADP + CTP + 2 proton + hydrogenphosphate  (cytosol)
   Genes: g.24411.CDS.1479 or g.24411.CDS.1080

46. ribonucleoside-triphosphate reductase (CTP), EC 1.17.4.2
   CTP + Reduced thioredoxin -> dCTP + Water + Oxidized thioredoxin  (cytosol)
   Genes: g.24411.CDS.803

47. UTPcytidine 5-phosphotransferase
   Cytidine + UTP -> CMP + proton + UDP  (cytosol)
   Genes: g.24411.CDS.887

48. Nucleoside-Diphosphate Kinase (ATP:UDP), EC 2.7.4.6
   ATP + UDP <-> ADP + UTP  (cytosol)
   Genes: 1124991.3.peg.1925

49. ribonucleoside-triphosphate reductase (UTP), EC 1.17.4.2
   Reduced thioredoxin + UTP -> dUTP + Water + Oxidized thioredoxin  (cytosol)
   Genes: g.24411.CDS.803

50. Uridine triphosphate:AMP phosphotransferase
   AMP + UTP <-> ADP + UDP  (cytosol)
   Genes: 1124991.3.peg.1524

51. Ribonucleoside-Diphosphate Reductase (CDP), EC 1.17.4.1
   CDP + Reduced thioredoxin -> dCDP + Water + Oxidized thioredoxin  (cytosol)
   Genes: g.24411.CDS.1850 or (g.24411.CDS.881 and g.24411.CDS.682 and g.24411.CDS.62) or g.24411.CDS.1696

52. Deoxyuridine Kinase (ATP:Deoxyuridine), EC 2.7.1.145, 2.7.1.21
   ATP + Deoxyuridine -> ADP + dUMP + proton  (cytosol)
   Genes: g.24411.CDS.3100

53. Thymidylate Synthase, EC 2.1.1.45
   dUMP + 5,10-Methylenetetrahydrofolate -> 7,8-Dihydrofolate + dTMP  (cytosol)
   Genes: g.24411.CDS.2328

54. DTMP Kinase, EC 2.7.4.12, 2.7.4.13, 2.7.4.9
   ATP + dTMP -> ADP + dTDP  (cytosol)
   Genes: g.24411.CDS.2229

55. adenylate kinase (dTTP)
   AMP + dTTP <-> ADP + dTDP  (cytosol)
   Genes: 1124991.3.peg.1524

56. Nucleoside-Diphosphate Kinase (ATP:dTDP), EC 2.7.4.6
   ATP + dTDP <-> ADP + dTTP  (cytosol)
   Genes: g.24411.CDS.1572

57. Deoxyuridine Phosphorylase, EC 2.4.2.1, 2.4.2.2, 2.4.2.3
   Deoxyuridine + hydrogenphosphate <-> 2-Deoxy-D-ribose 1-phosphate + uracil  (cytosol)
   Genes: g.24411.CDS.1464 or g.24411.CDS.2503 or g.24411.CDS.3026

58. guanosine-5-triphosphate,3-diphosphate diphosphatase, EC 3.6.1.11, 3.6.1.40
   Guanosine 3-diphosphate 5-triphosphate + Water -> proton + hydrogenphosphate + Guanosine 3,5-bis(diphosphate)  (cytosol)
   Genes: g.24411.CDS.181

59. guanosine-3,5-bis(diphosphate) 3-diphosphatase, EC 3.1.7.2
   Water + Guanosine 3,5-bis(diphosphate) -> GDP + Diphosphate  (cytosol)
   Genes: g.24411.CDS.1102

60. Inosine hydrolase, EC 3.2.2.1, 3.2.2.2, 3.2.2.8
   Water + Inosine -> Hypoxanthine + D-ribose  (cytosol)
   Genes: g.24411.CDS.271

61. Nucleoside-Diphosphate Kinase (ATP:GDP), EC 2.7.4.6
   ATP + GDP <-> ADP + GTP  (cytosol)
   Genes: g.24411.CDS.1572

62. 5-Nucleotidase (dAMP), EC 3.1.3.5, 3.1.3.89
   dAMP(2-) + Water -> 2-deoxyadenosine + hydrogenphosphate  (cytosol)
   Genes: g.24411.CDS.1310

63. Deoxyadenosine Deaminase, EC 3.5.4.4
   2-deoxyadenosine + Water + proton -> Deoxyinosine + Ammonium  (cytosol)
   Genes: g.24411.CDS.3245

64. 5-Nucleotidase (AMP), EC 3.1.3.5
   AMP + Water -> Adenosine + hydrogenphosphate  (cytosol)
   Genes: g.24411.CDS.1310

65. Adenosine Kinase, EC 2.7.1.20, 2.7.1.74
   Adenosine + ATP -> ADP + AMP + proton  (cytosol)
   Genes: g.24411.CDS.3443

66. 3, 5-Cyclic-Nucleotide Phosphodiesterase, EC 3.1.4.17, 3.1.4.35
   3,5-cyclic GMP(1-) + Water -> GMP + proton  (cytosol)
   Genes: g.24411.CDS.2271

67. Ribonucleoside-Diphosphate Reductase (ADP), EC 1.17.4.1
   ADP + Reduced thioredoxin -> dADP + Water + Oxidized thioredoxin  (cytosol)
   Genes: g.24411.CDS.1850 or (g.24411.CDS.62 and g.24411.CDS.682 and g.24411.CDS.881) or g.24411.CDS.1696

68. Ribonucleoside-Diphosphate Reductase (GDP), EC 1.17.4.1
   GDP + Reduced thioredoxin -> dGDP + Water + Oxidized thioredoxin  (cytosol)
   Genes: g.24411.CDS.1850 or (g.24411.CDS.881 and g.24411.CDS.62 and g.24411.CDS.682) or g.24411.CDS.1696

69. adenylate kinase (dGTP)
   AMP + dGTP <-> ADP + dGDP  (cytosol)
   Genes: 1124991.3.peg.1524

70. Deoxyguanylate Kinase (dGMP:ATP), EC 2.7.4.12, 2.7.4.13, 2.7.4.8
   ATP + dGMP <-> ADP + dGDP  (cytosol)
   Genes: g.24411.CDS.1862 or g.24411.CDS.1862

71. Nucleoside-Diphosphate Kinase (ATP:dGDP), EC 2.7.4.6
   ATP + dGDP <-> ADP + dGTP  (cytosol)
   Genes: g.24411.CDS.1572

72. Nucleoside triphosphate tripolyhydrolase, EC 3.1.5.1
   dGTP + Water -> Deoxyguanosine + triphosphate(5-)  (cytosol)
   Genes: g.24411.CDS.1506

73. ATP:Deoxyguanosine 5-Phosphotransferase
   ATP + Deoxyguanosine -> ADP + dGMP + proton  (cytosol)

74. 5-Nucleotidase (dGMP), EC 3.1.3.5, 3.1.3.89
   dGMP + Water -> Deoxyguanosine + hydrogenphosphate  (cytosol)
   Genes: g.24411.CDS.1310

75. adenylate kinase (Inorganic triphosphate), EC 2.7.4.3
   AMP + triphosphate(5-) <-> ADP + Diphosphate  (cytosol)
   Genes: g.24411.CDS.1699

76. Ribonucleoside-Diphosphate Reductase (UDP), EC 1.17.4.1
   Reduced thioredoxin + UDP -> dUDP + Water + Oxidized thioredoxin  (cytosol)
   Genes: g.24411.CDS.1850 or (g.24411.CDS.682 and g.24411.CDS.62 and g.24411.CDS.881) or g.24411.CDS.1696

77. ribonucleoside-triphosphate reductase (ATP), EC 1.17.4.2
   ATP + Reduced thioredoxin -> dATP + Water + Oxidized thioredoxin  (cytosol)
   Genes: g.24411.CDS.803

78. ribonucleoside-triphosphate reductase (GTP), EC 1.17.4.2
   GTP + Reduced thioredoxin -> dGTP + Water + Oxidized thioredoxin  (cytosol)
   Genes: g.24411.CDS.803

79. Thymidine Kinase (ATP:Thymidine), EC 2.7.1.145, 2.7.1.21
   ATP + Thymidine -> ADP + dTMP + proton  (cytosol)
   Genes: g.24411.CDS.3100

80. UMP Kinase, EC 2.7.4.14, 2.7.4.22, 2.7.4.4
   ATP + UMP <-> ADP + UDP  (cytosol)
   Genes: 1124991.3.peg.2179

81. ITPcytidine 5-phosphotransferase
   Cytidine + ITP(3-) -> CMP + proton + IDP(3-)  (cytosol)
   Genes: g.24411.CDS.194

82. Nucleoside-Diphosphate Kinase (ATP:IDP), EC 2.7.4.6
   ATP + IDP(3-) <-> ADP + ITP(3-)  (cytosol)
   Genes: g.24411.CDS.1572

Subsystem: Nucleotide interconversion